One subsystem of Path2Models BMID000000140581, a genome-scale metabolic model of Rhodopseudomonas palustris (strain BisB18): 9 reactions and 6 genes.
The model assigns no subsystems; reactions are grouped by the KEGG pathway of their KEGG reaction, so a group may be only a fragment of its pathway. Arrows are two-way because the pipeline did not curate directions.

1. 4-carboxymethylenebut-2-en-4-olide lactonohydrolase, EC 3.1.1.45
   H2O + trans-dienelactone <=> H(+) + maleylacetate  (intracellular)
   Genes: RPC_0926 or MetaCyc_GH3E_4773_MONOMER or MetaCyc_GH3E_938_MONOMER
   KEGG R06838

2. 4-Carboxymethylenebut-2-en-4-olide lactonohydrolase, EC 3.1.1.45
   H2O + 4-carboxylatomethylenebut-2-en-4-olide <=> H(+) + maleylacetate  (intracellular)
   Genes: RPC_0926 or MetaCyc_GH3E_4773_MONOMER or MetaCyc_GH3E_938_MONOMER
   KEGG R03893

3. Chloroacetic acid halidohydrolase, EC 3.8.1.10, 3.8.1.2, 3.8.1.3, 3.8.1.9
   H(+) + glycolate + Cl(-) <=> chloroacetate + H2O  (intracellular)
   Genes: RPC_2814 or MetaCyc_GH3E_2850_MONOMER
   KEGG R05287

4. 4-carboxymethylenebut-2-en-4-olide lactonohydrolase, EC 3.1.1.45
   H2O + 2,5-dichloro-trans-dienelactone <=> H(+) + 2,5-dichloro-4-oxohex-2-enedioate(2-)  (intracellular)
   Genes: RPC_0926
   KEGG R06835

5. R05511, EC 3.1.1.45
   H2O + cis-2-chloro-4-carboxylatomethylenebut-2-en-1,4-olide <=> H(+) + 2-chloromaleylacetate  (intracellular)
   Genes: RPC_0926
   KEGG R05511

6. Protoanemonin lactonohydrolase, EC 3.1.1.45
   H2O + protoanemonin <=> H(+) + cis-Acetylacrylate  (intracellular)
   Genes: RPC_0926
   KEGG R05510

7. 2,3,5-trichlorodienelactone lactonohydrolase, EC 3.1.1.45
   H2O + 2,3,5-Trichlorodienelactone <=> H(+) + 2,3,5-trichloromaleylacetic acid  (intracellular)
   Genes: RPC_0926
   KEGG R09136

8. benzene,NADH:oxygene 1,2-oxidoreductase, EC 1.14.12.3
   H(+) + NADH(2-) + benzene + dioxygen <=> cis-1,2-dihydrobenzene-1,2-diol + NAD(+)  (intracellular)
   Genes: RPC_1647
   KEGG R03543

9. R05446, EC 1.14.13.-
   H2O + Cl(-) + 5-chlorohydroxyquinol + 2 NAD(+) <=> H(+) + 2 NADH(2-) + 2,5-dichloro-p-quinol + dioxygen  (intracellular)
   Genes: RPC_1647
   KEGG R05446

Subsystem: Chlorocyclohexane and chlorobenzene degradation